Arginine and proline metabolism in Pediococcus pentosaceus ATCC 25745
Subsystem of EMBL GEMs Pediococcus pentosaceus ATCC 25745, a genome-scale metabolic model of Pediococcus pentosaceus ATCC 25745. It holds 8 reactions and 6 genes.
The model file names no subsystems; reactions are grouped by the subsystem or pathway that their identifiers have in BiGG, VMH, KEGG or MetaCyc, so a group may be only a fragment of its pathway.

1. Carbamoyl-phosphate synthase (glutamine-hydrolysing) (CBPS), EC 6.3.5.5
   2 ATP + L-Glutamine + H2O + Bicarbonate → 2 ADP + Carbamoyl phosphate + L-Glutamate + 2 H+ + Phosphate  (cytosol)
   Genes: PEPE_RS01555 [WP_011673001_1] and carB [WP_011673002_1]

2. Ornithine carbamoyltransferase (OCBT), EC 2.1.3.3
   Carbamoyl phosphate + Ornithine ⇌ L-Citrulline + H+ + Phosphate  (cytosol)
   Genes: argF [WP_002832944_1] or ptcA [WP_011672910_1]

3. Ornithine transaminase (ORNTA), EC 2.6.1.13
   2-Oxoglutarate + Ornithine → L-Glutamate + L-Glutamate 5-semialdehyde  (cytosol)

4. L-glutamate 5-semialdehyde dehydratase (spontaneous) (G5SADs)
   L-Glutamate 5-semialdehyde → 1-Pyrroline-5-carboxylate + H+ + H2O  (cytosol)
   Genes: none (spontaneous)

5. Pyrroline-5-carboxylate reductase (P5CR), EC 1.5.1.2
   1-Pyrroline-5-carboxylate + 2 H+ + NADPH → NADP+ + L-Proline  (cytosol)
   Genes: proC [WP_002833221_1]

6. Pyrroline-5-carboxylate reductase(nadh) (P5CRx), EC 1.5.99.8
   1-Pyrroline-5-carboxylate + 2 H+ + NADH → NAD+ + L-Proline  (cytosol)
   Genes: proC [WP_002833221_1]

7. Succinate-semialdehyde dehydrogenase (NAD) (SSALx), EC 1.2.1.24
   H2O + NAD+ + Succinic semialdehyde → 2 H+ + NADH + Succinate  (cytosol)
   Genes: PEPE_RS08850 [WP_002833834_1]

8. Succinate-semialdehyde dehydrogenase (NADP) (SSALy), EC 1.2.1.79
   H2O + NADP+ + Succinic semialdehyde → 2 H+ + NADPH + Succinate  (cytosol)
   Genes: PEPE_RS08850 [WP_002833834_1]

Genes: PEPE_RS01555, carB, argF, ptcA, proC, PEPE_RS08850